One subsystem of SRR9220310.asm1 (Gibbons-Lab/2021_microbiome_course_data), a genome-scale metabolic model of an organism or community that the file does not name: 6 reactions and 4 genes.
The model file names no subsystems; reactions are grouped by the subsystem or pathway that their identifiers have in BiGG, VMH, KEGG or MetaCyc, so a group may be only a fragment of its pathway.

reaction | equation | compartment | EC | gene rule | PMID
A6PAG | ATP + D-Galactose -> ADP + D-Galactose 6-phosphate + H+ | cytosol | - | k141_80_44 | -
CD6P | CTP + D-Fructose 6-phosphate -> CDP + D-Fructose 1,6-bisphosphate + H+ | cytosol | - | k141_45_5 | -
D Fructose 1 phosphate D glyceraldehyde 3 phosphate lyase | D-Fructose 1-phosphate <-> Dihydroxyacetone phosphate + D-Glyceraldehyde | cytosol | 4.1.2.13 | k141_59_5 | -
ID6P | D-Fructose 6-phosphate + ITP -> D-Fructose 1,6-bisphosphate + H+ + IDP | cytosol | - | k141_45_5 | -
Mannose 1 phosphate guanylyltransferase | GTP + H+ + D-Mannose 1-phosphate -> GDP-D-mannose + Diphosphate | cytosol | 2.7.7.13 | k141_80_14 | -
UTP:D-fructose-6-phosphate 1-phosphotransferase EC:2.7.1.11 | D-Fructose 6-phosphate + UTP -> D-Fructose 1,6-bisphosphate + H+ + UDP | cytosol | - | k141_45_5 | -

Genes: k141_80_44, k141_45_5, k141_59_5, k141_80_14

Subsystem: Fructose and mannose metabolism